A KEGG organism pathway
Organism: Microbacterium sp. HA-8 (Prokaryotes > Bacteria > Actinomycetota > Microbacterium)
Projected from a reference pathway through KEGG orthologs, so not all of it need apply to this organism.

Reaction sequence 1:
1. D-Glyceraldehyde 3-phosphate + Pyruvate <=> 1-Deoxy-D-xylulose 5-phosphate. Pyruvate + D-Glyceraldehyde 3-phosphate <=> 1-Deoxy-D-xylulose 5-phosphate + CO2 (R05636, EC 2.2.1.7). Catalysed by 1-deoxy-D-xylulose-5-phosphate synthase: dxs (AB2L57_12025).
2. 1-Deoxy-D-xylulose 5-phosphate => 2-C-Methyl-D-erythritol 4-phosphate. 2-C-Methyl-D-erythritol 4-phosphate + NADP+ <=> 1-Deoxy-D-xylulose 5-phosphate + NADPH + H+ (R05688, EC 1.1.1.267). Catalysed by 1-deoxy-D-xylulose-5-phosphate reductoisomerase: AB2L57_12710.
3. 2-C-Methyl-D-erythritol 4-phosphate => 4-(Cytidine 5'-diphospho)-2-C-methyl-D-erythritol. 2-C-Methyl-D-erythritol 4-phosphate + CTP <=> 4-(Cytidine 5'-diphospho)-2-C-methyl-D-erythritol + Diphosphate (R05633, EC 2.7.7.60). Catalysed by 2-C-methyl-D-erythritol 4-phosphate cytidylyltransferase / 2-C-methyl-D-erythritol 2,4-cyclodiphosphate synthase: ispD (AB2L57_05190).
4. 4-(Cytidine 5'-diphospho)-2-C-methyl-D-erythritol => 2-Phospho-4-(cytidine 5'-diphospho)-2-C-methyl-D-erythritol. 4-(Cytidine 5'-diphospho)-2-C-methyl-D-erythritol + ATP <=> 2-Phospho-4-(cytidine 5'-diphospho)-2-C-methyl-D-erythritol + ADP (R05634, EC 2.7.1.148). Catalysed by 4-diphosphocytidyl-2-C-methyl-D-erythritol kinase: AB2L57_06630.
5. 2-Phospho-4-(cytidine 5'-diphospho)-2-C-methyl-D-erythritol => 2-C-Methyl-D-erythritol 2,4-cyclodiphosphate. 2-Phospho-4-(cytidine 5'-diphospho)-2-C-methyl-D-erythritol <=> 2-C-Methyl-D-erythritol 2,4-cyclodiphosphate + CMP (R05637, EC 4.6.1.12). Catalysed by 2-C-methyl-D-erythritol 4-phosphate cytidylyltransferase / 2-C-methyl-D-erythritol 2,4-cyclodiphosphate synthase: ispD.
6. 2-C-Methyl-D-erythritol 2,4-cyclodiphosphate => 1-Hydroxy-2-methyl-2-butenyl 4-diphosphate. 2-C-Methyl-D-erythritol 2,4-cyclodiphosphate + 2 Reduced ferredoxin <=> 1-Hydroxy-2-methyl-2-butenyl 4-diphosphate + H2O + 2 Oxidized ferredoxin (R08689, EC 1.17.7.1). Catalysed by (E)-4-hydroxy-3-methylbut-2-enyl-diphosphate synthase: ispG (AB2L57_12680). Alternatively: 1-Hydroxy-2-methyl-2-butenyl 4-diphosphate + H2O + Oxidized flavodoxin <=> 2-C-Methyl-D-erythritol 2,4-cyclodiphosphate + Reduced flavodoxin (R10859, EC 1.17.7.3). Catalysed by (E)-4-hydroxy-3-methylbut-2-enyl-diphosphate synthase: ispG.
7. 1-Hydroxy-2-methyl-2-butenyl 4-diphosphate => Isopentenyl diphosphate. 1-Hydroxy-2-methyl-2-butenyl 4-diphosphate + 2 Reduced ferredoxin + 2 H+ <=> Isopentenyl diphosphate + 2 Oxidized ferredoxin + H2O (R05884, EC 1.17.7.4). Catalysed by 4-hydroxy-3-methylbut-2-en-1-yl diphosphate reductase: AB2L57_06985.
8. Isopentenyl diphosphate <=> Dimethylallyl diphosphate (R01123, EC 5.3.3.2). Catalysed by isopentenyl-diphosphate Delta-isomerase: idi (AB2L57_07385).

Reaction sequence 2:
1. Dimethylallyl diphosphate + Isopentenyl diphosphate => Geranyl diphosphate. Dimethylallyl diphosphate + Isopentenyl diphosphate <=> Diphosphate + Geranyl diphosphate (R01658, EC 2.5.1.1). Catalysed by geranylgeranyl diphosphate synthase, type I: AB2L57_08410; geranylgeranyl diphosphate synthase, type II: AB2L57_07380.
2. Geranyl diphosphate + Isopentenyl diphosphate => trans,trans-Farnesyl diphosphate. Geranyl diphosphate + Isopentenyl diphosphate <=> Diphosphate + trans,trans-Farnesyl diphosphate (R02003, EC 2.5.1.10). Catalysed by geranylgeranyl diphosphate synthase, type I: AB2L57_08410; geranylgeranyl diphosphate synthase, type II: AB2L57_07380.
3. trans,trans-Farnesyl diphosphate + Isopentenyl diphosphate => Geranylgeranyl diphosphate. trans,trans-Farnesyl diphosphate + Isopentenyl diphosphate <=> Diphosphate + Geranylgeranyl diphosphate (R02061, EC 2.5.1.29). Catalysed by geranylgeranyl diphosphate synthase, type I: AB2L57_08410; geranylgeranyl diphosphate synthase, type II: AB2L57_07380.

Further reactions:
* Acetyl-CoA <=> Acetoacetyl-CoA. 2 Acetyl-CoA <=> CoA + Acetoacetyl-CoA (R00238, EC 2.3.1.9). Catalysed by acetyl-CoA C-acetyltransferase: AB2L57_09720.
* Geranyl diphosphate + Isopentenyl diphosphate => 2-cis,6-trans-Farnesyl diphosphate. Geranyl diphosphate + Isopentenyl diphosphate <=> 2-cis,6-trans-Farnesyl diphosphate + Diphosphate (R08528, EC 2.5.1.68). Catalysed by short-chain Z-isoprenyl diphosphate synthase: AB2L57_06935.
* 1-Hydroxy-2-methyl-2-butenyl 4-diphosphate => Dimethylallyl diphosphate. Dimethylallyl diphosphate + 2 Oxidized ferredoxin + H2O <=> 1-Hydroxy-2-methyl-2-butenyl 4-diphosphate + 2 Reduced ferredoxin + 2 H+ (R08210, EC 1.17.7.4). Catalysed by 4-hydroxy-3-methylbut-2-en-1-yl diphosphate reductase: AB2L57_06985.
* trans,trans-Farnesyl diphosphate => di-trans,poly-cis-Undecaprenyl diphosphate. trans,trans-Farnesyl diphosphate + 8 Isopentenyl diphosphate <=> di-trans,poly-cis-Undecaprenyl diphosphate + 8 Diphosphate (R06447, EC 2.5.1.31). Catalysed by undecaprenyl diphosphate synthase: AB2L57_11045.

The pathway described above: Terpenoid backbone biosynthesis - Microbacterium sp. HA-8
KEGG pathway mici00900
Class: Metabolism > Metabolism of terpenoids and polyketides

Modules complete in this genome:
* C10-C20 isoprenoid biosynthesis, bacteria (M00364)
* C10-C20 isoprenoid biosynthesis, archaea (M00365)
* C5 isoprenoid biosynthesis, non-mevalonate pathway (M00096)
